One subsystem of GCA_002222615.2 (dienerlab/2026_strain_course), a genome-scale metabolic model of an organism or community that the file does not name: 4 reactions and 1 gene.

1. 1D-myo-inositol-3-phosphate lyase (isomerizing), EC 5.5.1.4
   D-glucose-6-phosphate ⇌ Inositol 3-phosphate  (cytosol)
   Genes: CP022412_2_3123

2. 1D-myo-inositol-3-phosphate lyase (isomerizing), EC 5.5.1.4
   6-O-phosphonato-alpha-D-glucopyranose ⇌ Inositol 3-phosphate  (cytosol)
   Genes: CP022412_2_3123

3. 1D-myo-inositol-3-phosphate lyase (isomerizing), EC 5.5.1.4
   beta-D-Glucose 6-phosphate ⇌ Inositol 3-phosphate  (cytosol)
   Genes: CP022412_2_3123

4. myo-Inositol Synthesis, EC 5.5.1.4
   H2O + D-glucose-6-phosphate → Phosphate + L-Inositol  (cytosol)
   Genes: CP022412_2_3123

Subsystem: myo-inositol biosynthesis